Nucleotide interconversion in Homo sapiens
Subsystem of ASYN (opencobra/COBRA.papers), a genome-scale metabolic model of Homo sapiens. It holds 112 reactions and 117 genes.

- ATP + AMP <=> 2 ADP in the mitochondrion. Adenylate Kinase, Mitochondrial (EC 2.7.4.3), encoded by AK4 or AK4 or AK2 or AK2 or AK2 or AK4. PMID 11485571, 195572, 8843353, 9434148.
- ATP => Diphosphate + 3,5-Cyclic Adenosine Monophosphate in the cytosol. Adenylate Cyclase (EC 4.6.1.1), encoded by ADCY6 or ADCY10 or ADCY3 or ADCY6 or ADCY8 or ADCY2 or ADCY7 or ADCY1 or ADCY4 or ADCY9 or ADCY5. PMID 10481931, 11299302, 11423534, 11840511, 12503609, 12609998, 12623444, 1427768, 14996950, 15547246, 7860067, 7959689, 8076676.
- H2O + 3,5-Cyclic Adenosine Monophosphate => H+ + AMP in the cytosol. 3', 5'-Cyclic-Nucleotide Phosphodiesterase (EC 3.1.4.17), encoded by PDE3A or PDE4B or PDE8A or PDE1B or PDE7A or PDE4C or PDE7A or PDE1C or PDE4D or PDE1A or PDE3B or PDE8A or PDE10A or PDE8A or PDE3B or PDE4A or PDE2A or PDE1A or PDE8A or PDE8A or PDE7B or PDE11A or PDE8B. PMID 10725373, 10872825, 10906126, 10952971, 11050148, 11114167, 12038792, 12135876, 12154085, 12388353, 12681444, 12764607, 14604994, 15147193, 15272012, 15480303, 8884271, 9210593, 9419816.
- ATP + Adenosine => H+ + ADP + AMP in the mitochondrion. Adenosine Kinase, Mitochondrial (EC 2.7.1.20), no gene assigned.
- H2O + H+ + AMP => Ammonium + Inosine-5'-Monophosphate in the cytosol. Adenosine Monophosphate Deaminase (EC 3.5.4.6), encoded by AMPD2 or AMPD1 or AMPD2 or AMPD3 or AMPD2. PMID 1400401, 2345176.
- L-Aspartate + GTP + Inosine-5'-Monophosphate => 2 H+ + Orthophosphate + GDP + N6-(1,2-Dicarboxyethyl)-Adenosine Monophosphate in the cytosol. Adenylosuccinate Synthase (EC 6.3.4.4), encoded by ADSS2 or ADSS1 or ADSS1. PMID 1592113.
- N6-(1,2-Dicarboxyethyl)-Adenosine Monophosphate => AMP + Fumarate in the cytosol. Adenylosuccinate Lyase (EC 4.3.2.2), encoded by ADSL or ADSL. PMID 1302001, 2004782.
- AMP + GTP <=> ADP + GDP in the cytosol. Adentylate Kinase (GTP) (EC 2.7.4.3), encoded by AK5 or AK5. PMID 9434148.
- GTP + Cytidine 5'-Monophosphate <=> GDP + Cytidine-5'-DIphosphate in the cytosol. Cytidylate Kinase (CMP) (GTP), encoded by AK5 or AK5. PMID 10215863.
- Cytidine 5'-Monophosphate + Deoxyguanosine-5'-Triphosphate <=> Cytidine-5'-DIphosphate + Deoxyguanosine-5'-Diphosphate in the cytosol. Cytidylate Kinase (CMP, dGTP) (EC 2.7.4.14), encoded by CMPK1. PMID 10462544, 11912132.
- Cytidine-5'-Triphosphate + Deoxycytidylic Acid <=> Cytidine-5'-DIphosphate + Deoxycytidine-5'-Diphosphate in the cytosol. Cytidylate Kinase (dCMP) (EC 2.7.4.14), encoded by CMPK1. PMID 10462544, 11912132.
- Cytidine 5'-Monophosphate + Cytidine-5'-Triphosphate <=> 2 Cytidine-5'-DIphosphate in the cytosol. Cytidylate Kinase (CMP, CTP) (EC 2.7.4.14), encoded by CMPK1. PMID 10462544, 11912132.
- Cytidine 5'-Monophosphate + Uridine-5'-TrIphosphate <=> Uridine Diphosphate + Cytidine-5'-DIphosphate in the cytosol. Cytidylate Kinase (CMP, UTP) (EC 2.7.4.14), encoded by CMPK1. PMID 10462544, 11912132.
- Deoxyadenosine Triphosphate + Cytidine 5'-Monophosphate <=> Deoxyadenosine Diphosphate + Cytidine-5'-DIphosphate in the cytosol. Cytidylate Kinase (CMP, dATP) (EC 2.7.4.14), encoded by CMPK1. PMID 10462544, 11912132.
- Cytidine 5'-Monophosphate + Deoxycytidine-5'-Triphosphate <=> Cytidine-5'-DIphosphate + Deoxycytidine-5'-Diphosphate in the cytosol. Cytidylate Kinase (CMP, dCTP) (EC 2.7.4.14), encoded by CMPK1. PMID 10462544, 11912132.
- Cytidine-5'-Triphosphate + Uridine-5'-Monophosphate <=> Uridine Diphosphate + Cytidine-5'-DIphosphate in the cytosol. UMP Kinase (CTP) (EC 2.7.4.14), encoded by CMPK1. PMID 10462544, 11912132.
- ATP + Cytidine-5'-DIphosphate <=> ADP + Cytidine-5'-Triphosphate in the cytosol. Nucleoside-Diphosphate Kinase (ATP:CDP) (EC 2.7.4.6), encoded by NME3 or (NME2 and NME1) or NME6 or NME7 or NME7 or (NME2 and NME1).
- Cytidine-5'-DIphosphate + Reduced Thioredoxin => H2O + Deoxycytidine-5'-Diphosphate + Oxidized Thioredoxin in the cytosol. Ribonucleoside-Diphosphate Reductase (CDP) (EC 1.17.4.1), encoded by (RRM1 and RRM2) or RRM2B. PMID 14729598.
- Deoxyguanosine-5'-Triphosphate + Deoxycytidylic Acid <=> Deoxyguanosine-5'-Diphosphate + Deoxycytidine-5'-Diphosphate in the cytosol. Cytidylate Kinase (dCMP, dGTP) (EC 2.7.4.14), encoded by CMPK1. PMID 10462544, 11912132.
- Deoxycytidylic Acid + Deoxycytidine-5'-Triphosphate <=> 2 Deoxycytidine-5'-Diphosphate in the cytosol. Cytidylate Kinase (dCMP, dCTP) (EC 2.7.4.14), encoded by CMPK1. PMID 10462544, 11912132.
- Deoxyadenosine Triphosphate + Deoxycytidylic Acid <=> Deoxyadenosine Diphosphate + Deoxycytidine-5'-Diphosphate in the cytosol. Cytidylate Kinase (dCMP, dATP) (EC 2.7.4.14), encoded by CMPK1. PMID 10462544, 11912132.
- Deoxyadenosine Monophosphate + Deoxyadenosine Triphosphate <=> 2 Deoxyadenosine Diphosphate in the cytosol. Adenylate Kinase (D Form) (EC 2.7.4.3), encoded by AK5 or AK5. PMID 10215863. Inorganic triphosphate can also act as donor  This form was added for Staph based on KEGG evidence (SAB)
- Deoxyadenosine Triphosphate + Uridine-5'-Monophosphate <=> Uridine Diphosphate + Deoxyadenosine Diphosphate in the cytosol. UMP Kinase (dATP) (EC 2.7.4.14), encoded by CMPK1. PMID 10462544, 11912132.
- ATP + Deoxyadenosine Diphosphate <=> ADP + Deoxyadenosine Triphosphate in the cytosol. Nucleoside-Diphosphate Kinase (ATP:dADP) (EC 2.7.4.6), encoded by (NME3) or (NME2 and NME1) or (NME6) or (NME7) or (NME7) or (NME2 and NME1).
- ATP + Deoxyadenosine Monophosphate <=> ADP + Deoxyadenosine Diphosphate in the cytosol. ATP:AMP Phosphotransferase Ec:2.7.4.11, encoded by AK2 or AK1 or AK7 or AK5 or AK4 or 100507855. PMID 11768308.
- Deoxycytidylic Acid + Uridine-5'-TrIphosphate <=> Uridine Diphosphate + Deoxycytidine-5'-Diphosphate in the cytosol. Cytidylate Kinase (dCMP, UTP) (EC 2.7.4.14), encoded by CMPK1. PMID 10462544, 11912132.
- GTP + Deoxycytidylic Acid <=> GDP + Deoxycytidine-5'-Diphosphate in the cytosol. Cytidylate Kinase (dCMP) (GTP), encoded by AK5 or AK5. PMID 10215863.
- H2O + Deoxycytidine-5'-Diphosphate => H+ + Orthophosphate + Deoxycytidylic Acid in the cytosol. Nucleoside-Diphosphatase (dCDP) (EC 3.6.1.6), encoded by DCTPP1.
- ATP + Deoxycytidylic Acid <=> ADP + Deoxycytidine-5'-Diphosphate in the cytosol. Cytidylate Kinase (dCMP) (EC 2.7.4.14), encoded by CMPK1.
- Deoxycytidine-5'-Triphosphate + Uridine-5'-Monophosphate <=> Uridine Diphosphate + Deoxycytidine-5'-Diphosphate in the cytosol. UMP Kinase (dCTP) (EC 2.7.4.14), encoded by CMPK1. PMID 10462544, 11912132.
- ATP + Deoxycytidine-5'-Diphosphate <=> ADP + Deoxycytidine-5'-Triphosphate in the cytosol. Nucleoside-Diphosphate Kinase (ATP:dCDP) (EC 2.7.4.6), encoded by (NME3) or (NME2 and NME1) or (NME6) or (NME7) or (NME7) or (NME2 and NME1).
- Uridine-5'-TrIphosphate + Uridine-5'-Monophosphate <=> 2 Uridine Diphosphate in the cytosol. UMP Kinase (UTP) (EC 2.7.4.14), encoded by CMPK1. PMID 10462544, 11912132.
- GTP + Uridine-5'-Monophosphate <=> Uridine Diphosphate + GDP in the cytosol. UMP Kinase (GTP) (EC 2.7.4.14), encoded by CMPK1. PMID 10462544, 11912132.
- ATP + Guanosine-5'-Monophosphate <=> ADP + GDP in the cytosol. Guanylate Kinase (GMP:ATP) (EC 2.7.4.8), encoded by GUK1.
- ATP + GDP <=> ADP + GTP in the cytosol. Nucleoside-Diphosphate Kinase (ATP:GDP) (EC 2.7.4.6), encoded by NME3 or (NME2 and NME1) or NME6 or NME7 or NME7 or (NME2 and NME1).
- GTP => 3,5-Cyclic Guanosine Monophosphate + Diphosphate in the cytosol. Guanylate Cyclase (EC 4.6.1.2), encoded by (GUCY1A2 and GUCY1B1) or NPR2 or (GUCY1A1 and GUCY1B2) or GUCY2F or NPR2 or GUCY2C or NPR1 or (GUCY1A2 and GUCY1B2) or GUCY2D or (GUCY1A1 and GUCY1B1). PMID 10449911, 10777682, 11565546, 11851379, 1352257, 14748740, 15371450, 7601467, 7761400, 7777544, 7954658, 8838319, 9097965, 9742212.
- H2O + 3,5-Cyclic Guanosine Monophosphate => H+ + Guanosine-5'-Monophosphate in the cytosol. 3', 5'-Cyclic-Nucleotide Phosphodiesterase (EC 3.1.4.17), encoded by (PDE3A) or (PDE6C) or (GSKIP) or (PDE11A) or (PDE9A) or (PDE1A) or (SMAD3) or (PDE9A) or (PDE5A) or (PDE10A) or (LARS1) or (PDE6A and PDE6B and PDE6H) or (PDE3B) or (TMEM14C) or (PPHLN1) or (PDE1C) or (PDE1A) or (PDE2A) or (PDE9A) or (PDE1B) or (LARS1) or (ANAPC11) or (OSER1) or (PDE5A) or (TMEM138) or (CXXC5) or (PDE9A) or (PDE9A) or (PDE3B) or (PDE5A) or (JKAMP) or (PDE6A and PDE6C and PDE6B and PDE6D and PDE6G) or (PDE9A). PMID 10952971, 12038792, 12135876, 12154085, 12565835, 14527714, 14604994, 15147193, 15272012, 15480303, 8786098, 8884271, 9210593, 9419816, 9624146, 9716380.
- H2O + Guanosine-5'-Monophosphate => Orthophosphate + Guanosine in the cytosol. 5'-Nucleotidase (GMP) (EC 3.1.3.5), encoded by NT5C2 or NT5C1A or NT5C3A or NT5E or NT5C1B. PMID 8450671. Wide specificity for 5'-nucleotides Also see EC 3.1.3.31
- H2O + H+ + Guanosine <=> Ammonium + Xanthosine in the cytosol. Guanosine Aminohydrolase (EC 3.5.4.15), no gene assigned. PMID 10348987, 14725335.
- Deoxyguanosine-5'-Triphosphate + Uridine-5'-Monophosphate <=> Uridine Diphosphate + Deoxyguanosine-5'-Diphosphate in the cytosol. UMP Kinase (dGTP) (EC 2.7.4.14), encoded by CMPK1. PMID 10462544, 11912132.
- ATP + Dgmp <=> ADP + Deoxyguanosine-5'-Diphosphate in the cytosol. Deoxyguanylate Kinase (dGMP:ATP) (EC 2.7.4.12, 2.7.4.13, 2.7.4.8), encoded by GUK1.
- ATP + Deoxyguanosine-5'-Diphosphate <=> ADP + Deoxyguanosine-5'-Triphosphate in the cytosol. Nucleoside-Diphosphate Kinase (ATP:dGDP) (EC 2.7.4.6), encoded by NME3 or (NME2 and NME1) or NME6 or NME7 or NME7 or (NME2 and NME1).
- ATP + Uridine Diphosphate <=> ADP + Uridine-5'-TrIphosphate in the cytosol. Nucleoside-Diphosphate Kinase (ATP:UDP) (EC 2.7.4.6), encoded by NME3 or (NME2 and NME1) or NME6 or NME7 or NME7 or (NME2 and NME1).
- Ammonium + ATP + Uridine-5'-TrIphosphate => 2 H+ + ADP + Orthophosphate + Cytidine-5'-Triphosphate in the cytosol. CTP Synthase (NH3) (EC 6.3.4.2), encoded by CTPS1 or CTPS2.
- Uridine Diphosphate + Reduced Thioredoxin => H2O + Deoxyuridine-5'-Diphosphate + Oxidized Thioredoxin in the cytosol. Ribonucleoside-Diphosphate Reductase (UDP) (EC 1.17.4.1), encoded by (RRM1 and RRM2) or RRM2B. PMID 14729598.
- H2O + Deoxyuridine-5'-Diphosphate => H+ + Orthophosphate + Deoxyuridine-5'-Monophosphate in the cytosol. Nucleoside-Diphosphatase (dUDP) (EC 3.6.1.6), encoded by DTYMK.
- ATP + Deoxyuridine-5'-Monophosphate <=> ADP + Deoxyuridine-5'-Diphosphate in the cytosol. ATP:dUMP Phosphotransferase (EC 3.2.1.18), no gene assigned. PMID 22041191. taken from adipocyte model
- Cytidine + Deoxyuridine-5'-Triphosphate <=> H+ + Cytidine 5'-Monophosphate + Deoxyuridine-5'-Diphosphate in the cytosol. DUTP:Cytidine 5-Phosphotransferase (EC 2.7.1.48), encoded by UCK1 or UCK2. PMID 11306702, 9923963.
- ATP + Cytidine 5'-Monophosphate <=> ADP + Cytidine-5'-DIphosphate in the cytosol. Cytidylate Kinase (CMP) (EC 2.7.4.14, 2.7.4.25), encoded by CMPK1.
- Uridine + Deoxyuridine-5'-Triphosphate <=> H+ + Deoxyuridine-5'-Diphosphate + Uridine-5'-Monophosphate in the cytosol. DUTP:Uridine 5-Phosphotransferase (EC 2.7.1.48), encoded by UCK1 or UCK2 or UCKL1. PMID 11306702, 11494055, 64250, 9923963.
- ATP + Deoxyuridine-5'-Diphosphate <=> ADP + Deoxyuridine-5'-Triphosphate in the cytosol. Nucleoside-Diphosphate Kinase (ATP:dUDP) (EC 2.7.4.6), encoded by (NME3) or (NME2 and NME1) or (NME6) or (NME7) or (NME7) or (NME2 and NME1).
- ATP + Uridine-5'-Monophosphate <=> ADP + Uridine Diphosphate in the cytosol. UMP Kinase (EC 2.7.4.14, 2.7.4.22, 2.7.4.4), encoded by CMPK1.
- 5,10-Methylenetetrahydrofolate + Deoxyuridine-5'-Monophosphate => 7,8-Dihydrofolate + Deoxythymidine-5'-Phosphate in the cytosol. Thymidylate Synthase (EC 2.1.1.45), encoded by TYMS. PMID 14967037, 2243092.
- ATP + Deoxythymidine-5'-Phosphate => ADP + Deoxythymidine-5'-Diphosphate in the cytosol. DTMP Kinase (EC 2.7.4.12, 2.7.4.13, 2.7.4.9), encoded by DTYMK.
- ATP + Deoxythymidine-5'-Diphosphate <=> ADP + Deoxythymidine-5'-Triphosphate in the cytosol. Nucleoside-Diphosphate Kinase (ATP:dTDP) (EC 2.7.4.6), encoded by (NME3) or (NME2 and NME1) or (NME6) or (NME7) or (NME7) or (NME2 and NME1).
- H+ + NADPH + Oxidized Thioredoxin => NADP+ + Reduced Thioredoxin in the cytosol. Thioredoxin Reductase (NADPH) (EC 1.8.1.9), encoded by TXNRD1 or TXNRD1 or TXNRD1 or TXNRD1. PMID 8577704, 8999974.
- H2O + NAD+ + Inosine-5'-Monophosphate => H+ + NADH + Xanthylic Acid in the cytosol. IMP Dehydrogenase (EC 1.1.1.205), encoded by IMPDH1 or IMPDH2 or IMPDH1. PMID 16464785.
- H2O + ATP + L-Glutamine + Xanthylic Acid => 2 H+ + L-Glutamate + AMP + Diphosphate + Guanosine-5'-Monophosphate in the cytosol. GMP Synthase (EC 6.3.5.2), encoded by GMPS.
- 2 H2O + ATP => 2 H+ + 2 Orthophosphate + AMP in the extracellular space. ATP Diphosphohydrolase (EC 3.6.1.5), encoded by ENTPD2 or ENTPD2 or ENTPD1 or ENTPD3 or ENTPD6 or ENTPD5. PMID 8955160, 9676430.
- Cytidine 5'-Monophosphate + Deoxyguanosine-5'-Triphosphate <=> Cytidine-5'-DIphosphate + Deoxyguanosine-5'-Diphosphate in the nucleus. Cytidylate Kinase (CMP, dGTP), Nuclear (EC 2.7.4.14), encoded by CMPK1. PMID 10462544, 11912132.
- ATP + Cytidine 5'-Monophosphate <=> Cytidine-5'-DIphosphate + ADP in the nucleus. Cytidylate Kinase (CMP), Nuclear (EC 2.7.4.14), encoded by CMPK1. PMID 10462544, 11912132.
- Cytidine-5'-Triphosphate + Cytidine 5'-Monophosphate <=> 2 Cytidine-5'-DIphosphate in the nucleus. Cytidylate Kinase (CMP, CTP), Nuclear (EC 2.7.4.14), encoded by CMPK1. PMID 10462544, 11912132.
- Cytidine 5'-Monophosphate + Uridine-5'-TrIphosphate <=> Cytidine-5'-DIphosphate + Uridine Diphosphate in the nucleus. Cytidylate Kinase (CMP, UTP), Nuclear (EC 2.7.4.14), encoded by CMPK1. PMID 10462544, 11912132.
- Cytidine 5'-Monophosphate + Deoxyadenosine Triphosphate <=> Cytidine-5'-DIphosphate + Deoxyadenosine Diphosphate in the nucleus. Cytidylate Kinase (CMP, dATP), Nuclear (EC 2.7.4.14), encoded by CMPK1. PMID 10462544, 11912132.
- Cytidine 5'-Monophosphate + Deoxycytidine-5'-Triphosphate <=> Cytidine-5'-DIphosphate + Deoxycytidine-5'-Diphosphate in the nucleus. Cytidylate Kinase (CMP, dCTP), Nuclear (EC 2.7.4.14), encoded by CMPK1. PMID 10462544, 11912132.
- Cytidine-5'-Triphosphate + Uridine-5'-Monophosphate <=> Cytidine-5'-DIphosphate + Uridine Diphosphate in the nucleus. UMP Kinase (CTP), Nuclear (EC 2.7.4.14), encoded by CMPK1. PMID 10462544, 11912132.
- Deoxycytidylic Acid + Uridine-5'-TrIphosphate <=> Deoxycytidine-5'-Diphosphate + Uridine Diphosphate in the nucleus. Cytidylate Kinase (dCMP, CTP), Nuclear (EC 2.7.4.14), encoded by CMPK1. PMID 10462544, 11912132.
- Deoxyguanosine-5'-Triphosphate + Deoxycytidylic Acid <=> Deoxyguanosine-5'-Diphosphate + Deoxycytidine-5'-Diphosphate in the nucleus. Cytidylate Kinase (dCMP, dGTP), Nuclear (EC 2.7.4.14), encoded by CMPK1. PMID 10462544, 11912132.
- Deoxycytidylic Acid + Deoxycytidine-5'-Triphosphate <=> 2 Deoxycytidine-5'-Diphosphate in the nucleus. Cytidylate Kinase (dCMP, dCTP), Nuclear (EC 2.7.4.14), encoded by CMPK1. PMID 10462544, 11912132.
- Deoxycytidylic Acid + Deoxyadenosine Triphosphate <=> Deoxycytidine-5'-Diphosphate + Deoxyadenosine Diphosphate in the nucleus. Cytidylate Kinase (dCMP, dATP), Nuclear (EC 2.7.4.14), encoded by CMPK1. PMID 10462544, 11912132.
- Deoxyadenosine Triphosphate + Uridine-5'-Monophosphate <=> Deoxyadenosine Diphosphate + Uridine Diphosphate in the nucleus. UMP Kinase (dATP), Nuclear (EC 2.7.4.14), encoded by CMPK1. PMID 10462544, 11912132.
- Uridine-5'-TrIphosphate + Deoxycytidine <=> H+ + Deoxycytidylic Acid + Uridine Diphosphate in the nucleus. Deoxycytidine Kinase, Nuclear (UTP) (EC 2.7.1.74), encoded by DCK. PMID 10387103, 12535661, 9342341. IT (2.7.1.74)
- ATP + Deoxycytidylic Acid <=> Deoxycytidine-5'-Diphosphate + ADP in the nucleus. Cytidylate Kinase (dCMP), Nuclear (EC 2.7.4.14), encoded by CMPK1. PMID 10462544, 11912132.
- Deoxycytidylic Acid + GTP <=> Deoxycytidine-5'-Diphosphate + GDP in the nucleus. Cytidylate Kinase (dCMP, GTP), Nuclear (EC 2.7.4.14), encoded by CMPK1. PMID 10462544, 11912132.
- Deoxycytidine-5'-Triphosphate + Uridine-5'-Monophosphate <=> Deoxycytidine-5'-Diphosphate + Uridine Diphosphate in the nucleus. UMP Kinase (dCTP), Nuclear (EC 2.7.4.14), encoded by CMPK1. PMID 10462544, 11912132.
- Uridine-5'-TrIphosphate + Uridine-5'-Monophosphate <=> 2 Uridine Diphosphate in the nucleus. UMP Kinase (UTP), Nuclear (EC 2.7.4.14), encoded by CMPK1. PMID 10462544, 11912132.
- GTP + Uridine-5'-Monophosphate <=> Uridine Diphosphate + GDP in the nucleus. UMP Kinase (GTP), Nuclear (EC 2.7.4.14), encoded by CMPK1. PMID 10462544, 11912132.
- ATP + Uridine-5'-Monophosphate <=> Uridine Diphosphate + ADP in the nucleus. UMP Kinase, Nuclear (EC 2.7.4.14), encoded by CMPK1. PMID 10462544, 11912132.
- ATP + Deoxycytidine <=> H+ + Deoxycytidylic Acid + ADP in the nucleus. Deoxycytidine Kinase, Nuclear (ATP) (EC 2.7.1.74), encoded by DCK. PMID 10387103, 12535661, 9342341. IT (2.7.1.74)
- ATP + Cytidine 5'-Monophosphate <=> ADP + Cytidine-5'-DIphosphate in the mitochondrion. Cytidylate Kinase (CMP), Mitochondrial (EC 2.7.4.14), encoded by CMPK2. PMID 17999954. No evidence in the mitochondrion
- ATP + Cytidine-5'-DIphosphate <=> ADP + Cytidine-5'-Triphosphate in the mitochondrion. Nucleoside-Diphosphate Kinase (ATP:CDP), Mitochondrial (EC 2.7.4.6), encoded by NME4 or NME6. PMID 9099850. Many nucleoside diphosphates (eight described) can act as acceptors. While many ribo- and deoxyribonucleoside triphosphates can act as donors, only ATP is chosen as a donor to minimize the number of total reactions.
- ATP + Deoxycytidine <=> H+ + ADP + Deoxycytidylic Acid in the mitochondrion. Deoxycytidine Kinase, Mitochondrial (ATP) (EC 2.7.1.74), no gene assigned. PMID 265735. IT (2.7.1.74)
- ATP + Deoxyguanosine => H+ + ADP + Dgmp in the mitochondrion. Deoxyguanosine Kinase (EC 2.7.1.113), encoded by DGUOK or DGUOK or DGUOK or DGUOK or DGUOK. PMID 12535661, 8692979.
- Deoxyadenosine Triphosphate + Dgmp <=> Deoxyadenosine Diphosphate + Deoxyguanosine-5'-Diphosphate in the mitochondrion. Deoxyguanylate Kinase (dGMP:dATP), Mitochondrial (EC 2.7.4.8), no gene assigned. Added EC- JLR IT
- ATP + Deoxyadenosine Diphosphate => ADP + Deoxyadenosine Triphosphate in the mitochondrion. Nucleoside-Diphosphate Kinase (ATP:dADP), Mitochondrial (EC 2.7.4.6), encoded by NME4 or NME6. PMID 9099850. Many nucleoside diphosphates (eight described) can act as acceptors. While many ribo- and deoxyribonucleoside triphosphates can act as donors, only ATP is chosen as a donor to minimize the number of total reactions.
- ATP + Deoxyguanosine-5'-Diphosphate => ADP + Deoxyguanosine-5'-Triphosphate in the mitochondrion. Nucleoside-Diphosphate Kinase (ATP:dGDP), Mitochondrial (EC 2.7.4.6), encoded by NME4 or NME6. PMID 9099850. Many nucleoside diphosphates (eight described) can act as acceptors. While many ribo- and deoxyribonucleoside triphosphates can act as donors, only ATP is chosen as a donor to minimize the number of total reactions.
- ATP + Deoxyuridine => H+ + ADP + Deoxyuridine-5'-Monophosphate in the cytosol. Deoxyuridine Kinase (ATP:Deoxyuridine) (EC 2.7.1.21), encoded by TK1 or TK2. PMID 12535661, 9342341.
- H2O + Uridine Diphosphate => H+ + Orthophosphate + Uridine-5'-Monophosphate in the endoplasmic reticulum. Nucleoside-Diphosphatase (UDP), Endoplasmic Reticulum (EC 3.6.1.6), encoded by CANT1 or ENTPD5 or ENTPD4. PMID 10369669.
- Uridine Diphosphate + H2O => H+ + Orthophosphate + Uridine-5'-Monophosphate in the Golgi apparatus. Nucleoside-Diphosphatase (UDP), Golgi Apparatus (EC 3.6.1.6), encoded by ENTPD4. PMID 10393803, 10858452, 9556635.
- H2O + Uridine-5'-Monophosphate => Orthophosphate + Uridine in the extracellular space. 5'-Nucleotidase (UMP), Extracellular (EC 3.1.3.5), encoded by NT5E. PMID 2840110. Wide specificity for 5'-nucleotides Also see EC 3.1.3.31
- H2O + AMP => Adenosine + Orthophosphate in the extracellular space. 5'-Nucleotidase (AMP), Extracellular (EC 3.1.3.5), encoded by NT5E or NT5C. PMID 14578500. Wide specificity for 5'-nucleotides Also see EC 3.1.3.31
- H+ + ATP + Sulfate => Diphosphate + 5-Adenylyl Sulfate in the cytosol. Sulfate Adenylyltransferase (EC 2.7.7.4), encoded by PAPSS2 or PAPSS1. PMID 11931637, 12716056.
- ATP + 5-Adenylyl Sulfate => H+ + ADP + 3'-Phosphoadenylyl Sulfate in the cytosol. Adenylyl-Sulfate Kinase (EC 2.7.1.25), encoded by PAPSS2 or PAPSS1. PMID 11931637, 12716056.
- ATP + AMP <=> 2 ADP in the cytosol. Adenylate Kinase (EC 2.7.4.3), encoded by AK7 or AK1 or AK5 or AK5 or AK2.
- H2O + Adenosine 3,5-Bismonophosphate => Orthophosphate + AMP in the cytosol. 3', 5'-Bisphosphate Nucleotidase (EC 3.1.3.7), encoded by BPNT1. PMID 10224133.
- Orthophosphate + Deoxyuridine <=> 2-Deoxy-D-Ribose 1-Phosphate + Uracil in the cytosol. Deoxyuridine Phosphorylase (EC 2.4.2.1, 2.4.2.2, 2.4.2.3), encoded by PNP or UPP2. PMID 11278417, 12849978, 6087295, 9305963.
- ATP + Inosine-5'-Diphosphate <=> ADP + Iinosine-5'-Triphosphate in the cytosol. Nucleoside-Diphosphate Kinase (ATP:IDP) (EC 2.7.4.6), encoded by (NME3) or (NME2 and NME1) or (NME6) or (NME7) or (NME7) or (NME2 and NME1).
- ATP + Thymidine => H+ + ADP + Deoxythymidine-5'-Phosphate in the cytosol. Thymidine Kinase (ATP:Thymidine) (EC 2.7.1.145, 2.7.1.21), encoded by TK2 or TK1.
- H2O + AMP => Orthophosphate + Adenosine in the cytosol. 5'-Nucleotidase (AMP) (EC 3.1.3.5), encoded by NT5C2 or NT5C1B or NT5C1B or NT5C or NT5C1A or NT5C3A. PMID 11133996. Wide specificity for 5'-nucleotides Also see EC 3.1.3.31
- ATP + Adenosine => H+ + ADP + AMP in the cytosol. Adenosine Kinase (EC 2.7.1.20, 2.7.1.74), encoded by ADK or ADK.
- H2O + Adenosine-5'-Diphosphate-Ribose => 2 H+ + AMP + Alpha-D-Ribose 5-Phosphate in the cytosol. ADPribose Diphosphatase (EC 3.6.1.13), encoded by NUDT5. PMID 10567213, 10722730, 12717453.
- AMP + GTP <=> ADP + GDP in the mitochondrion. Adentylate Kinase (GTP) (EC 2.7.4.10, 2.7.4.4), encoded by AK3. PMID 11485571.
- ATP + GDP <=> ADP + GTP in the mitochondrion. Nucleoside-Diphosphate Kinase (ATP:GDP), Mitochondrial (EC 2.7.4.6), encoded by NME4 or NME6. PMID 9099850. Many nucleoside diphosphates (eight described) can act as acceptors. While many ribo- and deoxyribonucleoside triphosphates can act as donors, only ATP is chosen as a donor to minimize the number of total reactions.
- ATP + Deoxyuridine => H+ + ADP + Deoxyuridine-5'-Monophosphate in the mitochondrion. Deoxyuridine Kinase (ATP:Deoxyuridine), Mitochondrial (EC 2.7.1.21), encoded by TK2. PMID 12535661, 9342341.
- H2O + Deoxyuridine-5'-Monophosphate => Orthophosphate + Deoxyuridine in the mitochondrion. 5'-Nucleotidase (dUMP), Mitochondrial (EC 3.1.3.5), encoded by NT5M. PMID 10899995. Wide specificity for 5'-nucleotides Also see EC 3.1.3.31
- ATP + Deoxyuridine-5'-Monophosphate <=> ADP + Deoxyuridine-5'-Diphosphate in the mitochondrion. Uridylate Kinase (dUMP), Mitochondrial (EC 2.7.4.14), encoded by DTYMK. PMID 17999954.
- ATP + Deoxyuridine-5'-Diphosphate <=> ADP + Deoxyuridine-5'-Triphosphate in the mitochondrion. Nucleoside-Diphosphate Kinase (ATP:dUDP), Mitochondrial (EC 2.7.4.6), encoded by NME4 or NME6. PMID 9099850. Many nucleoside diphosphates (eight described) can act as acceptors. While many ribo- and deoxyribonucleoside triphosphates can act as donors, only ATP is chosen as a donor to minimize the number of total reactions.
- H2O + Deoxyuridine-5'-Triphosphate => H+ + Diphosphate + Deoxyuridine-5'-Monophosphate in the mitochondrion. DUTP Diphosphatase (EC 3.6.1.23), encoded by DUT or ITPA. PMID 12799180, 8631816, 9070952.
- H2O + Deoxythymidine-5'-Phosphate => Orthophosphate + Thymidine in the mitochondrion. 5'-Nucleotidase (dTMP), Mitochondrial (EC 3.1.3.5), encoded by NT5M. PMID 10899995. Wide specificity for 5'-nucleotides Also see EC 3.1.3.31
- ATP + Thymidine => H+ + ADP + Deoxythymidine-5'-Phosphate in the mitochondrion. Thymidine Kinase (ATP:Thymidine) (EC 2.7.1.21), encoded by TK2. PMID 12535661, 9342341.
- ATP + Deoxyguanosine => H+ + ADP + Dgmp in the cytosol. ATP:Deoxyguanosine 5-Phosphotransferase (EC 2.7.1.113), encoded by DGUOK. PMID 15748706.
- H2O + Dgmp => Orthophosphate + Deoxyguanosine in the cytosol. Exchange/Demand Reaction of D-Glucosyl-N-Acylsphingosine (EC 3.1.3.5), encoded by NT5C2 or NT5C or NT5C1B or NT5C1B or NT5C1A or NT5C3A or NT5E. PMID 10899995. Wide specificity for 5'-nucleotides Also see EC 3.1.3.31